# Triacylglycerol Degradation TG(22:1(13Z)/22:0/22:0) (SMP0014184, PW015048)

Organism: Arabidopsis thaliana
Category: Metabolite Pathway / Metabolic

## Description
In higher plants, the primary seed storage reserve is triacylglycerol rather than carbohydrates. Thus, triacylglycerol degradation is an important pathway from which plants obtain energy for growth. First, triacylglycerol lipase, an enzyme localized to the oil body (storage vacuole) membrane, catalyzes the conversion of a triglyceride into a 1,2-diglyceride. Second, the predicted enzyme diglyceride lipase (coloured orange in the image) is theorized to catalyze the conversion of a 1,2-diglyceride iinto a 2-acylglycerol. Third, a 2-acylglycerol is spontaneously converted into a 1-monoglyceride. Fourth, acylhydrolase catalyzes the conversion of a 1-monoglyceride into glycerol. Fifth, glycerol kinase catalyzes the conversion of glycerol into glycerol 3-phosphate. Sixth, glycerol-3-phosphate dehydrogenase (coloured dark green in the image), localized to the mitochondrial inner membrane, catalyzes the conversion of glycerol 3-phosphate into glycerone phosphate.

## Reactions
1. Water + TG(22:1(13Z)/22:0/22:0) => Hydrogen Ion + Behenic acid + DG(22:1(13Z)/22:0/0:0); catalysed by triacylglycerol lipase (SDP1); EC 3.1.1.3
2. Water + DG(22:1(13Z)/22:0/0:0) => MG(0:0/22:0/0:0) + Hydrogen Ion + Erucic acid; catalysed by diglyceride lipase (?); EC 3.1.1.34/3.1.1.79
3. MG(0:0/22:0/0:0) => MG(22:0/0:0/0:0); spontaneous
4. Water + MG(22:0/0:0/0:0) => Glycerol + Hydrogen Ion + Behenic acid; catalysed by acylhydrolase (DSEL); EC 3.1.1.23
5. Glycerol + Adenosine triphosphate <=> Adenosine diphosphate + Hydrogen Ion + Glycerol 3-phosphate; catalysed by glycerol kinase (NHO1); EC 2.7.1.30
6. Transport: Glycerol 3-phosphate [Cytosol] => Glycerol 3-phosphate [Mitochondrial Inner Membrane]; transporter: glycerol 3-phosphate transporter (?)
7. Glycerol 3-phosphate + an electron-transfer quinone => Glycerone phosphate + electron-transfer quinol; catalysed by glycerol-3-phosphate dehydrogenase (SDP6); EC 1.1.5.3

## Linked pathways
diacylglycerol and triacylglycerol biosynthesis via TG(22:1(13Z)/22:0/22:0)

## Proteins
glycerol kinase (NHO1, Q9M8L4); acylhydrolase (DSEL, O49523); glycerol 3-phosphate transporter (?, Z0Z000); glycerol-3-phosphate dehydrogenase (SDP6, Q9SS48); diglyceride lipase (?, Z0Z000); triacylglycerol lipase (SDP1, Q9LZA6)

## Metabolites
Adenosine diphosphate; Adenosine triphosphate; Behenic acid; DG(22:1(13Z)/22:0/0:0); Erucic acid; Glycerol; Glycerol 3-phosphate; Glycerone phosphate; Hydrogen Ion; MG(0:0/22:0/0:0); MG(22:0/0:0/0:0); TG(22:1(13Z)/22:0/22:0); Water; an electron-transfer quinone; electron-transfer quinol

## References
PMID 22303259, PMID 21477884, PMID 14756771, PMID 12586344, PMID 11130712, PMID 27862469, PMID 11130713